# Cardiolipin Biosynthesis CL(8:0/17:0/19:0/i-21:0) (SMP0224054)

Organism: Homo sapiens
Category: Metabolite Pathway / Metabolic

## Description
Cardiolipin (CL) is an important component of the inner mitochondrial membrane where it constitutes about 20% of the total lipid composition. It is essential for the optimal function of numerous enzymes that are involved in mitochondrial energy metabolism (Wikipedia). Cardiolipin biosynthesis occurs mainly in the mitochondria, but there also exists an alternative synthesis route for CDP-diacylglycerol that takes place in the endoplasmic reticulum. This second route may supplement this pathway. All membrane-localized enzymes are coloured dark green in the image. First, dihydroxyacetone phosphate (or glycerone phosphate) from glycolysis is used by the cytosolic enzyme glycerol-3-phosphate dehydrogenase [NAD(+)] to synthesize sn-glycerol 3-phosphate. Second, the mitochondrial outer membrane enzyme glycerol-3-phosphate acyltransferase esterifies an acyl-group to the sn-1 position of sn-glycerol 3-phosphate to form 1-acyl-sn-glycerol 3-phosphate (lysophosphatidic acid or LPA). Third, the enzyme 1-acyl-sn-glycerol-3-phosphate acyltransferase converts LPA into phosphatidic acid (PA or 1,2-diacyl-sn-glycerol 3-phosphate) by esterifying an acyl-group to the sn-2 position of the glycerol backbone. PA is then transferred to the inner mitochondrial membrane to continue cardiolipin synthesis. Fourth, magnesium-dependent phosphatidate cytidylyltransferase catalyzes the conversion of PA into CDP-diacylglycerol. Fifth, CDP-diacylglycerol--glycerol-3-phosphate 3-phosphatidyltransferase synthesizes phosphatidylglycerophosphate (PGP). Sixth, phosphatidylglycerophosphatase and protein-tyrosine phosphatase dephosphorylates PGP to form phosphatidylglycerol (PG). Last, cardiolipin synthase catalyzes the synthesis of cardiolipin by transferring a phosphatidyl group from a second CDP-diacylglycerol to PG. It requires a divalent metal cation cofactor.

## References
PMID 16678169, PMID 21173190, PMID 22409430, PMID 18238778, PMID 24549054, PMID 7772607, PMID 14702039, PMID 17974005